Cholesterol metabolism in Mycobacterium abscessus subsp bolletii 50594
Subsystem of AGORA2 Mycobacterium abscessus subsp bolletii 50594, a genome-scale metabolic model of Mycobacterium abscessus subsp bolletii 50594, version 2.01. It holds 3 reactions and 2 genes.
Reactions are grouped by the subsystem they have in other AGORA2 strains.

- Dimethylallyl diphosphate + Isopentenyl diphosphate -> Geranyl diphosphate + Diphosphate in the cytoplasm. Dimethylallyltranstransferase (EC 2.5.1.1), encoded by MASS_RS10265 and unknown genes.
- Geranyl diphosphate + Isopentenyl diphosphate -> Farnesyl diphosphate + Diphosphate in the cytoplasm. Geranyltranstransferase (EC 2.5.1.10), encoded by MASS_RS20015 or unknown genes and MASS_RS10265 and unknown gene).
- Farnesyl diphosphate + Isopentenyl diphosphate -> 2-trans,6-trans,10-trans-geranylgeranyl diphosphate(3-) + Diphosphate in the cytoplasm. Farnesyltranstransferase (EC 2.5.1.29), encoded by MASS_RS20015 or MASS_RS10265.